Organism: Bos taurus
Category: Metabolic
Propagated by homology from PW023926

Summary:
A triglyceride (TG, triacylglycerol, TAG, or triacylglyceride) is an ester derived from glycerol and three fatty acids. Triglycerides are the main constituents of body fat in humans and other animals, as well as vegetable fat. They are also present in the blood to enable the bidirectional transference of adipose fat and blood glucose from the liver, and are a major component of human skin oils. (Wikipedia) De novo biosynthesis of triglycerides is also known as the phosphatidic acid pathway, and it is mainly associated with the liver and adipose tissue. All membrane-localized enzymes are coloured dark green in the image. First, dihydroxyacetone phosphate (or glycerone phosphate) from glycolysis is used by the cytosolic enzyme glycerol-3-phosphate dehydrogenase [NAD(+)] to synthesize sn-glycerol 3-phosphate. Second, the mitochondrial outer membrane enzyme glycerol-3-phosphate acyltransferase esterifies an acyl-group to the sn-1 position of sn-glycerol 3-phosphate to form 1-acyl-sn-glycerol 3-phosphate (lysophosphatidic acid or LPA). The next three steps are localized to the endoplasmic reticulum membrane. The enzyme 1-acyl-sn-glycerol-3-phosphate acyltransferase converts LPA into phosphatidic acid (1,2-diacyl-sn-glycerol 3-phosphate) by esterifying an acyl-group to the sn-2 position of the glycerol backbone. Next, magnesium-dependent phosphatidate phosphatase catalyzes the conversion of phosphatidic acid into diacylglycerol. Last, the enzyme diacylglycerol O-acyltransferase synthesizes triacylglycerol from diacylglycerol and a fatty acyl-CoA.

Reactions among these elements:
1. Dihydroxyacetone phosphate + NADH => Glycerol 3-phosphate + NAD; catalysed by Glycerol-3-phosphate dehydrogenase [NAD(+)], cytoplasmic (GPD1)
2. Meadoyl-CoA + Glycerol 3-phosphate => Coenzyme A + LysoPA(20:3(5Z,8Z,11Z)/0:0); catalysed by Glycerol-3-phosphate acyltransferase (GNPAT)
3. LysoPA(20:3(5Z,8Z,11Z)/0:0) + Stearoyl-CoA => Coenzyme A + PA(20:3(5Z,8Z,11Z)/18:0); catalysed by 1-Acyl-sn-glycerol-3-phosphate acyltransferase
4. PA(20:3(5Z,8Z,11Z)/18:0) + Water => DG(20:3(5Z,8Z,11Z)/18:0/0:0) + Phosphate; catalysed by Phosphatidate phosphatase
5. DG(20:3(5Z,8Z,11Z)/18:0/0:0) + Eicosapentaenoyl-CoA => TG(20:3(5Z,8Z,11Z)/18:0/20:5(5Z,8Z,11Z,14Z,17Z)) + Coenzyme A; catalysed by Diacylglycerol O-acyltransferase

Proteins:
Glycerol-3-phosphate dehydrogenase [NAD(+)], cytoplasmic (GPD1, Q5EA88)

Metabolites:
Coenzyme A; DG(20:3(5Z,8Z,11Z)/18:0/0:0); Dihydroxyacetone phosphate; Eicosapentaenoyl-CoA; Glycerol 3-phosphate; Hydrogen Ion; LysoPA(20:3(5Z,8Z,11Z)/0:0); Meadoyl-CoA; NAD; NADH; PA(20:3(5Z,8Z,11Z)/18:0); Phosphate; Stearoyl-CoA; TG(20:3(5Z,8Z,11Z)/18:0/20:5(5Z,8Z,11Z,14Z,17Z)); Water

Pathway: De Novo Triacylglycerol Biosynthesis TG(20:3(5Z,8Z,11Z)/18:0/20:5(5Z,8Z,11Z,14Z,17Z)) (PW157325)